Protein export - Enterobacter sp. ODB01
KEGG pathway end03060
Organism: Enterobacter sp. ODB01 (Prokaryotes > Bacteria > Enterobacteria > Enterobacter)
Genes are placed on KEGG's reference pathway by orthology. The organism may not use every step.
Class: Genetic Information Processing > Folding, sorting and degradation

Genes
- secY (A4308_04930): preprotein translocase subunit SecY [K03076]
- secE (A4308_08150): preprotein translocase subunit SecE [K03073]
- secG (A4308_04260): preprotein translocase subunit SecG [K03075]
- secD (A4308_08780): preprotein translocase subunit SecD [K03072]
- A4308_08785: preprotein translocase subunit SecF [K03074]
- yajC (A4308_08775): preprotein translocase subunit YajC [K03210]
- A4308_07235: membrane protein insertase YidC [K03217]
- A4308_07815: protein-export chaperone SecB [K03071]
- A4308_01750: signal recognition particle protein [K03106; EC 3.6.5.4]
- ffs (A4308_09035): signal recognition particle sRNA small type [K01983]
- A4308_01470: signal recognition particle-docking protein FtsY [K03110]
- A4308_02890: arsenical pump-driving ATPase [K01551; EC 7.3.2.7, 7.3.-.-]
- A4308_06085: preprotein translocase subunit TatA [K03116]
- A4308_06080: sec-independent translocase [K03117]
- A4308_06075: twin-arginine protein translocation system subunit TatC [K03118]
- tatE (A4308_10010): preprotein translocase subunit SecE [K03425]
- A4308_21385: S26 family signal peptidase [K03100; EC 3.4.21.89]
